Pyrimidine metabolism in an organism or community that the file does not name
Subsystem of ipbe_blood_stanway2019 (maureencarey/paradigm), a genome-scale metabolic model of an organism or community that the file does not name. It holds 32 reactions and 17 genes.

1. ATP:UDP phosphotransferase (R00156_c), EC 2.7.4.6
   ATP + UDP ⇌ ADP + UTP  (cytosol)
   Genes: PBANKA_1142400 or PBANKA_0104400

2. UTP:ammonia ligase (ADP-forming) (R00571_c), EC 6.3.4.2
   ATP + NH4+ + UTP ⇌ ADP + Orthophosphate + CTP + 2 H+  (cytosol)
   Genes: PBANKA_1032300

3. ATP:CDP phosphotransferase (R00570_c), EC 2.7.4.6
   ATP + CDP ⇌ ADP + CTP  (cytosol)
   Genes: PBANKA_1142400 or PBANKA_0104400

4. UTP:L-glutamine amido-ligase (ADP-forming) (R00573_c), EC 6.3.4.2
   H2O + ATP + L-Glutamine + UTP ⇌ ADP + Orthophosphate + L-Glutamate + CTP + 2 H+  (cytosol)
   Genes: PBANKA_1032300

5. Uridine triphosphate pyrophosphohydrolase (R00662_c), EC 3.6.1.8, 3.6.1.19
   H2O + UTP → Diphosphate + UMP  (cytosol)
   Genes: PBANKA_0618300

6. ATP:UMP phosphotransferase (R00158_c), EC 2.7.4.4, 2.7.4.14, 2.7.4.22
   ATP + UMP ⇌ ADP + UDP  (cytosol)
   Genes: PBANKA_0202300

7. Uridine triphosphate:AMP phosphotransferase; (R00157_c), EC 2.7.4.10
   AMP + UTP ⇌ ADP + UDP  (cytosol)
   Genes: PBANKA_1207200

8. ATP:CMP phosphotransferase (R00512_c), EC 2.7.4.14, 2.7.4.25
   ATP + CMP ⇌ ADP + CDP  (cytosol)
   Genes: PBANKA_0202300

9. ATP:dCMP phosphotransferase (R01665_c), EC 2.7.4.14, 2.7.4.25
   ATP + dCMP ⇌ ADP + dCDP  (cytosol)
   Genes: PBANKA_0202300

10. ATP:dCDP phosphotransferase (R02326_c), EC 2.7.4.6
   ATP + dCDP ⇌ ADP + dCTP  (cytosol)
   Genes: PBANKA_1142400 or PBANKA_0104400

11. NADPH:oxidized-thioredoxin oxidoreductase (R02016_c), EC 1.8.1.9
   NADPH + H+ + Thioredoxin disulfide ⇌ NADP+ + Thioredoxin  (cytosol)
   Genes: PBANKA_1023400 or PBANKA_0824700

12. ATP:dTMP phosphotransferase (R02094_c), EC 2.7.4.9, 2.7.4.12
   ATP + dTMP ⇌ ADP + dTDP  (cytosol)
   Genes: PBANKA_1464200

13. ATP:dTDP phosphotransferase (R02093_c), EC 2.7.4.6
   ATP + dTDP ⇌ ADP + dTTP  (cytosol)
   Genes: PBANKA_1142400 or PBANKA_0104400

14. Cytidine aminohydrolase (R01878_c), EC 3.5.4.5
   H2O + H+ + Cytidine → NH4+ + Uridine  (cytosol)
   Genes: PBANKA_1362200

15. uridine:phosphate alpha-D-ribosyltransferase (R01876_c), EC 2.4.2.2, 2.4.2.3
   Orthophosphate + H+ + Uridine ⇌ Uracil + alpha-D-Ribose 1-phosphate  (cytosol)
   Genes: PBANKA_1113000

16. uracil hydro-lyase (adding D-ribose 5-phosphate;pseudouridine-5'-phosphate-forming) (R01055_c), EC 3.2.-.-, 4.2.1.70
   Uracil + D-Ribose 5-phosphate ⇌ H2O + Pseudouridine 5'-phosphate  (cytosol)
   Genes: PBANKA_1442600

17. deoxyuridine:orthophosphate 2-deoxy-D-ribosyltransferase; (R02484_c), EC 2.4.2.1, 2.4.2.2, 2.4.2.3, 2.4.2.4
   Orthophosphate + H+ + Deoxyuridine ⇌ Uracil + 2-Deoxy-D-ribose 1-phosphate  (cytosol)
   Genes: PBANKA_1113000

18. deoxycytidine aminohydrolase (R02485_c), EC 3.5.4.5
   H2O + H+ + Deoxycytidine → NH4+ + Deoxyuridine  (cytosol)
   Genes: PBANKA_1362200

19. uracil hydro-lyase (adding D-ribose 5-phosphate;pseudouridine-5'-phosphate-forming) (R01055_a), EC 3.2.-.-, 4.2.1.70
   Uracil + D-Ribose 5-phosphate ⇌ H2O + Pseudouridine 5'-phosphate  (apicoplast)
   Genes: PBANKA_0815000

20. uracil hydro-lyase (adding D-ribose 5-phosphate;pseudouridine-5'-phosphate-forming) (R01055_m), EC 3.2.-.-, 4.2.1.70
   Uracil + D-Ribose 5-phosphate ⇌ H2O + Pseudouridine 5'-phosphate  (mitochondria)
   Genes: PBANKA_1236100

21. NADPH:oxidized-thioredoxin oxidoreductase (R02016_r), EC 1.8.1.9
   NADPH + H+ + Thioredoxin disulfide ⇌ NADP+ + Thioredoxin  (endoplasmic Reticulum)
   Genes: PBANKA_1023400 or PBANKA_0824700

22. P1,P4-bis(5'-uridyl)-tetraphosphate uridylohydrolase (R00969_c), EC 3.6.1.17
   H2O + P1,P4-Bis(5'-uridyl) tetraphosphate → UTP + UMP  (cytosol)
   Genes: PBANKA_1235300

23. ATP:HCO3- phosphotransferase (R10948_c), EC 6.3.5.5
   ATP + HCO3- ⇌ ADP + Carboxyphosphate  (cytosol)
   Genes: PBANKA_1406700

24. carbamoyl-phosphate synthase (glutamine-hydrolysing) (R10949_c), EC 6.3.5.5
   NH4+ + Carboxyphosphate ⇌ Orthophosphate + Carbamate  (cytosol)
   Genes: PBANKA_1406700

25. ATP:CMP phosphotransferase (R00512_a), EC 2.7.4.14, 2.7.4.25
   ATP + CMP ⇌ ADP + CDP  (apicoplast)

26. ATP:CDP phosphotransferase (R00570_a), EC 2.7.4.6
   ATP + CDP ⇌ ADP + CTP  (apicoplast)

27. ATP:CMP phosphotransferase (R00512_r), EC 2.7.4.14, 2.7.4.25
   ATP + CMP ⇌ ADP + CDP  (endoplasmic Reticulum)

28. ATP:CDP phosphotransferase (R00570_r), EC 2.7.4.6
   ATP + CDP ⇌ ADP + CTP  (endoplasmic Reticulum)

29. ATP:UMP phosphotransferase (R00158_r), EC 2.7.4.4, 2.7.4.14, 2.7.4.22
   ATP + UMP ⇌ ADP + UDP  (endoplasmic Reticulum)
   Genes: PBANKA_0202300

30. ATP:dUMP phosphotransferase (R02098_c), EC 2.7.4.4, 2.7.4.9
   ATP + dUMP ⇌ ADP + dUDP  (cytosol)
   Genes: PBANKA_1464200

31. ATP:dUDP phosphotransferase (R02331_c), EC 2.7.4.6
   ATP + dUDP ⇌ ADP + dUTP  (cytosol)
   Genes: PBANKA_1142400 or PBANKA_0104400

32. dUTP nucleotidohydrolase (R02100_c), EC 3.6.1.19, 3.6.1.23
   H2O + dUTP → Diphosphate + dUMP  (cytosol)
   Genes: PBANKA_0618300 or PBANKA_0921300

Genes: PBANKA_1142400, PBANKA_0104400, PBANKA_0202300, PBANKA_1032300, PBANKA_1442600, PBANKA_1023400, PBANKA_0824700, PBANKA_1464200, PBANKA_1113000, PBANKA_1362200, PBANKA_0815000, PBANKA_1236100, PBANKA_0618300, PBANKA_1235300, PBANKA_0921300, PBANKA_1207200, PBANKA_1406700